A KEGG organism pathway
Organism: Lichenihabitans sp. PAMC28606 (Prokaryotes > Bacteria > Alphaproteobacteria > Lichenihabitans)
The steps and any description are KEGG's general ones. This genome's genes are matched to them by orthology.

## Reaction sequence 1
1) IMP => Xanthosine 5'-phosphate. IMP + NAD+ + H2O <=> Xanthosine 5'-phosphate + NADH + H+ (R01130, EC 1.1.1.205). Catalysed by IMP dehydrogenase: guaB (LGH83_04300).
2) Xanthosine 5'-phosphate => GMP. ATP + Xanthosine 5'-phosphate + Ammonia <=> AMP + Diphosphate + GMP (R01230, EC 6.3.5.2). Catalysed by GMP synthase (glutamine-hydrolysing): guaA (LGH83_02475), LGH83_09840. Alternatively: ATP + Xanthosine 5'-phosphate + L-Glutamine + H2O <=> AMP + Diphosphate + GMP + L-Glutamate (R01231, EC 6.3.5.2). Catalysed by GMP synthase (glutamine-hydrolysing): guaA, LGH83_09840.
3) GMP <=> GDP. ATP + GMP <=> ADP + GDP (R00332, EC 2.7.4.8). Catalysed by guanylate kinase: gmk (LGH83_03055).
4) GDP <=> GTP. ATP + GDP <=> ADP + GTP (R00330, EC 2.7.4.6). Catalysed by nucleoside-diphosphate kinase: ndk (LGH83_03005).

## Reaction sequence 2
1) UMP <=> UDP. ATP + UMP <=> ADP + UDP (R00158, EC 2.7.4.22). Catalysed by uridylate kinase: pyrH (LGH83_04160).
2) UDP <=> UTP. ATP + UDP <=> ADP + UTP (R00156, EC 2.7.4.6). Catalysed by nucleoside-diphosphate kinase: ndk.
3) UTP => CTP. ATP + UTP + Ammonia <=> ADP + Orthophosphate + CTP (R00571, EC 6.3.4.2). Catalysed by CTP synthase: LGH83_03890. Alternatively: ATP + UTP + L-Glutamine + H2O <=> ADP + Orthophosphate + CTP + L-Glutamate (R00573, EC 6.3.4.2). Catalysed by CTP synthase: LGH83_03890.
4) CTP <=> CDP. ATP + CDP <=> ADP + CTP (R00570, EC 2.7.4.6). Catalysed by nucleoside-diphosphate kinase: ndk.

## Reaction sequence 3 (genes listed for only part of it)
1) AMP => IMP. Reaction R00181. No gene is listed for this step.
2) IMP => Inosine. IMP + H2O <=> Inosine + Orthophosphate (R01126, EC 3.1.3.5). Catalysed by 5'/3'-nucleotidase: surE (LGH83_03925).
3) From the substrate of step 1: AMP => Adenosine. AMP + H2O <=> Adenosine + Orthophosphate (R00183, EC 3.1.3.5). Catalysed by 5'/3'-nucleotidase: surE.
4) Adenosine => Inosine. Adenosine + H2O <=> Inosine + Ammonia (R01560, EC 3.5.4.4). Catalysed by purine-nucleoside/S-methyl-5'-thioadenosine phosphorylase / adenosine deaminase: pgeF (LGH83_13295).
5) Inosine <=> Hypoxanthine. Inosine + Orthophosphate <=> Hypoxanthine + alpha-D-Ribose 1-phosphate (R01863, EC 2.4.2.1). Catalysed by purine-nucleoside phosphorylase: LGH83_07880; purine-nucleoside/S-methyl-5'-thioadenosine phosphorylase / adenosine deaminase: pgeF.
6) Hypoxanthine => Xanthine. Hypoxanthine + NAD+ + H2O <=> Xanthine + NADH + H+ (R01768, EC 1.17.1.4). Catalysed by xanthine dehydrogenase YagR molybdenum-binding subunit: LGH83_10290, LGH83_10785, LGH83_14220; xanthine dehydrogenase YagS FAD-binding subunit: LGH83_10285, LGH83_10780, LGH83_14215; xanthine dehydrogenase small subunit: xdhA (LGH83_11715); xanthine dehydrogenase large subunit: xdhB (LGH83_11710); xanthine dehydrogenase YagT iron-sulfur-binding subunit: LGH83_10280, LGH83_10775, LGH83_14210.
7) Xanthine => Urate. Xanthine + NAD+ + H2O <=> Urate + NADH + H+ (R02103, EC 1.17.1.4). Catalysed by xanthine dehydrogenase YagR molybdenum-binding subunit: LGH83_10290, LGH83_10785, LGH83_14220; xanthine dehydrogenase YagS FAD-binding subunit: LGH83_10285, LGH83_10780, LGH83_14215; xanthine dehydrogenase small subunit: xdhA; xanthine dehydrogenase large subunit: xdhB; xanthine dehydrogenase YagT iron-sulfur-binding subunit: LGH83_10280, LGH83_10775, LGH83_14210.

## Reaction sequence 4
1) IMP => N6-(1,2-Dicarboxyethyl)-AMP. GTP + IMP + L-Aspartate <=> GDP + Orthophosphate + N6-(1,2-Dicarboxyethyl)-AMP (R01135, EC 6.3.4.4). Catalysed by adenylosuccinate synthase: LGH83_05735.
2) N6-(1,2-Dicarboxyethyl)-AMP => AMP. N6-(1,2-Dicarboxyethyl)-AMP <=> Fumarate + AMP (R01083, EC 4.3.2.2). Catalysed by adenylosuccinate lyase: purB (LGH83_19655).
3) AMP <=> ADP. ATP + AMP <=> 2 ADP (R00127, EC 2.7.4.3). Catalysed by adenylate kinase: LGH83_04980.
4) ADP <=> ATP. ATP + NDP <=> ADP + Nucleoside triphosphate (R00331, EC 2.7.4.6). Catalysed by nucleoside-diphosphate kinase: ndk.

## Reaction sequence 5
1) GMP => Guanosine. GMP + H2O <=> Guanosine + Orthophosphate (R01227, EC 3.1.3.5). Catalysed by 5'/3'-nucleotidase: surE.
2) Guanosine <=> Guanine. Guanosine + Orthophosphate <=> Guanine + alpha-D-Ribose 1-phosphate (R02147, EC 2.4.2.1). Catalysed by purine-nucleoside phosphorylase: LGH83_07880; purine-nucleoside/S-methyl-5'-thioadenosine phosphorylase / adenosine deaminase: pgeF.
3) Guanine => Xanthine. Guanine + H2O <=> Xanthine + Ammonia (R01676, EC 3.5.4.3). Catalysed by guanine deaminase: LGH83_00945, LGH83_05945.
4) Xanthine => Urate. Reaction R02103 (LGH83_10290, LGH83_10785, LGH83_14220, LGH83_10285, LGH83_10780, LGH83_14215, xdhA, xdhB, LGH83_10280, LGH83_10775, LGH83_14210), as in step 7 of reaction sequence 3.

## Reaction sequence 6
1) ADP => dADP. dADP + Thioredoxin disulfide + H2O <=> Thioredoxin + ADP (R02017, EC 1.17.4.1). Catalysed by ribonucleoside-diphosphate reductase alpha chain: LGH83_02495.
2) dADP <=> dATP. ATP + dADP <=> ADP + dATP (R01137, EC 2.7.4.6). Catalysed by nucleoside-diphosphate kinase: ndk.
3) New starting compound: GDP => dGDP. dGDP + Thioredoxin disulfide + H2O <=> GDP + Thioredoxin (R02019, EC 1.17.4.1). Catalysed by ribonucleoside-diphosphate reductase alpha chain: LGH83_02495.
4) dGDP <=> dGTP. ATP + dGDP <=> ADP + dGTP (R01857, EC 2.7.4.6). Catalysed by nucleoside-diphosphate kinase: ndk.
5) New starting compound: CDP => dCDP. dCDP + Thioredoxin disulfide + H2O <=> Thioredoxin + CDP (R02024, EC 1.17.4.1). Catalysed by ribonucleoside-diphosphate reductase alpha chain: LGH83_02495.
6) dCDP <=> dCTP. ATP + dCDP <=> ADP + dCTP (R02326, EC 2.7.4.6). Catalysed by nucleoside-diphosphate kinase: ndk.
7) New starting compound: UDP <=> dUDP. dUDP + Thioredoxin disulfide + H2O <=> Thioredoxin + UDP (R02018, EC 1.17.4.1). Catalysed by ribonucleoside-diphosphate reductase alpha chain: LGH83_02495.
8) dUDP <=> dUTP. ATP + dUDP <=> ADP + dUTP (R02331, EC 2.7.4.6). Catalysed by nucleoside-diphosphate kinase: ndk.

## Reaction sequence 7
1) UDP <=> dUDP. Reaction R02018 (LGH83_02495), as in step 7 of reaction sequence 6.
2) dUDP <=> dUTP. Reaction R02331 (ndk), as in step 8 of reaction sequence 6.
3) dUTP => dUMP. dUTP + H2O <=> dUMP + Diphosphate (R02100, EC 3.6.1.23). Catalysed by dUTP diphosphatase: dut (LGH83_18695).
4) dUMP => dTMP. dUMP + 5,10-Methylenetetrahydrofolate <=> Dihydrofolate + dTMP (R02101, EC 2.1.1.45). Catalysed by thymidylate synthase: LGH83_13740.
5) dTMP => dTDP. ATP + dTMP <=> ADP + dTDP (R02094, EC 2.7.4.9). Catalysed by dTMP kinase: tmk (LGH83_02315).
6) dTDP <=> dTTP. ATP + dTDP <=> ADP + dTTP (R02093, EC 2.7.4.6). Catalysed by nucleoside-diphosphate kinase: ndk.

## Further reactions
- AMP => Adenine. AMP + H2O <=> Adenine + D-Ribose 5-phosphate (R00182, EC 3.2.2.4). Catalysed by AMP nucleosidase: LGH83_09650.
- Adenine <=> AMP. AMP + Diphosphate <=> Adenine + 5-Phospho-alpha-D-ribose 1-diphosphate (R00190, EC 2.4.2.7). Catalysed by adenine phosphoribosyltransferase: LGH83_06660.
- Adenine => Hypoxanthine. Adenine + H2O <=> Hypoxanthine + Ammonia (R01244, EC 3.5.4.2). Catalysed by adenine deaminase: ade (LGH83_19595).
- Hypoxanthine => IMP. IMP + Diphosphate <=> Hypoxanthine + 5-Phospho-alpha-D-ribose 1-diphosphate (R01132, EC 2.4.2.8). Catalysed by hypoxanthine phosphoribosyltransferase: hpt (LGH83_12280).
- dGTP => Deoxyguanosine. dGTP + H2O <=> Deoxyguanosine + Triphosphate (R01856, EC 3.1.5.1). Catalysed by dGTPase: LGH83_02940.
- dGMP => Deoxyguanosine. dGMP + H2O <=> Deoxyguanosine + Orthophosphate (R01968, EC 3.1.3.5, 3.1.3.89). Catalysed by 5'/3'-nucleotidase: surE; 5'-nucleotidase: LGH83_01300.
- Deoxyguanosine <=> Guanine. Deoxyguanosine + Orthophosphate <=> Guanine + 2-Deoxy-D-ribose 1-phosphate (R01969, EC 2.4.2.1). Catalysed by purine-nucleoside phosphorylase: LGH83_07880.
- Guanine => GMP. GMP + Diphosphate <=> Guanine + 5-Phospho-alpha-D-ribose 1-diphosphate (R01229, EC 2.4.2.22, 2.4.2.8). Catalysed by hypoxanthine phosphoribosyltransferase: hpt; xanthine phosphoribosyltransferase: gpt (LGH83_19760).
- dGMP <=> dGDP. ATP + dGMP <=> ADP + dGDP (R02090, EC 2.7.4.8). Catalysed by guanylate kinase: gmk.
- Cytosine => Uracil. Cytosine + H2O <=> Uracil + Ammonia (R00974, EC 3.5.4.1). Catalysed by cytosine/creatinine deaminase: LGH83_06155.
- Uracil => UMP. UMP + Diphosphate <=> Uracil + 5-Phospho-alpha-D-ribose 1-diphosphate (R00966, EC 2.4.2.9). Catalysed by uracil phosphoribosyltransferase: upp (LGH83_07835).
- UMP => Uridine. UMP + H2O <=> Uridine + Orthophosphate (R00963, EC 3.1.3.5). Catalysed by 5'/3'-nucleotidase: surE.
- CMP => Cytidine. CMP + H2O <=> Cytidine + Orthophosphate (R00511, EC 3.1.3.5). Catalysed by 5'/3'-nucleotidase: surE.
- CMP <=> CDP. ATP + CMP <=> ADP + CDP (R00512, EC 2.7.4.25). Catalysed by CMP/dCMP kinase: cmk (LGH83_17375).
- Cytidine => Uridine. Cytidine + H2O <=> Uridine + Ammonia (R01878, EC 3.5.4.5). Catalysed by cytidine deaminase: LGH83_07875.
- dUMP => dUDP. ATP + dUMP <=> ADP + dUDP (R02098, EC 2.7.4.9). Catalysed by dTMP kinase: tmk.
- dUMP => Deoxyuridine. dUMP + H2O <=> Deoxyuridine + Orthophosphate (R02102, EC 3.1.3.5, 3.1.3.89). Catalysed by 5'/3'-nucleotidase: surE; 5'-nucleotidase: LGH83_01300.
- dCMP => Deoxycytidine. dCMP + H2O <=> Deoxycytidine + Orthophosphate (R01664, EC 3.1.3.5, 3.1.3.89). Catalysed by 5'/3'-nucleotidase: surE; 5'-nucleotidase: LGH83_01300.
- dCMP <=> dCDP. ATP + dCMP <=> ADP + dCDP (R01665, EC 2.7.4.25). Catalysed by CMP/dCMP kinase: cmk.
- Deoxycytidine => Deoxyuridine. Deoxycytidine + H2O <=> Deoxyuridine + Ammonia (R02485, EC 3.5.4.5). Catalysed by cytidine deaminase: LGH83_07875.
- dCTP => dUTP. dCTP + H2O <=> dUTP + Ammonia (R02325, EC 3.5.4.13). Catalysed by dCTP deaminase: LGH83_01495.
- dTMP => Thymidine. dTMP + H2O <=> Thymidine + Orthophosphate (R01569, EC 3.1.3.5, 3.1.3.89). Catalysed by 5'/3'-nucleotidase: surE; 5'-nucleotidase: LGH83_01300.
- Thymidine <=> Thymine. Thymidine + Orthophosphate <=> Thymine + 2-Deoxy-D-ribose 1-phosphate (R01570, EC 2.4.2.4). Catalysed by thymidine phosphorylase: deoA (LGH83_07885).
- dTTP => dTMP. dTTP + H2O <=> dTMP + Diphosphate (R11323, EC 3.6.1.9, 3.6.1.-). Catalysed by nucleoside triphosphate diphosphatase: mazG (LGH83_02355); nucleoside triphosphate pyrophosphatase: LGH83_03285, LGH83_13185.
- Adenosine <=> Adenine. Adenosine + Orthophosphate <=> Adenine + alpha-D-Ribose 1-phosphate (R01561, EC 2.4.2.1). Catalysed by purine-nucleoside phosphorylase: LGH83_07880; purine-nucleoside/S-methyl-5'-thioadenosine phosphorylase / adenosine deaminase: pgeF.
- Xanthine => Xanthosine 5'-phosphate. Xanthosine 5'-phosphate + Diphosphate <=> Xanthine + 5-Phospho-alpha-D-ribose 1-diphosphate (R02142, EC 2.4.2.22, 2.4.2.8). Catalysed by hypoxanthine phosphoribosyltransferase: hpt; xanthine phosphoribosyltransferase: gpt.
- Xanthosine 5'-phosphate => Xanthosine. Xanthosine 5'-phosphate + H2O <=> Xanthosine + Orthophosphate (R02719, EC 3.1.3.5). Catalysed by 5'/3'-nucleotidase: surE.
- Xanthosine <=> Xanthine. Xanthosine + Orthophosphate <=> Xanthine + alpha-D-Ribose 1-phosphate (R02297, EC 2.4.2.1). Catalysed by purine-nucleoside phosphorylase: LGH83_07880.
- ATP => AMP. ATP + H2O <=> AMP + Diphosphate (R00087, EC 3.6.1.9). Catalysed by nucleoside triphosphate diphosphatase: mazG.
- GTP => GMP. GTP + H2O <=> GMP + Diphosphate (R00426, EC 3.6.1.9). Catalysed by nucleoside triphosphate diphosphatase: mazG.
- UTP => UMP. UTP + H2O <=> UMP + Diphosphate (R00662, EC 3.6.1.9, 3.6.1.-). Catalysed by nucleoside triphosphate diphosphatase: mazG; nucleoside triphosphate pyrophosphatase: LGH83_03285, LGH83_13185.
- CTP => CMP. CTP + H2O <=> CMP + Diphosphate (R00515, EC 3.6.1.9, 3.6.1.-). Catalysed by nucleoside triphosphate diphosphatase: mazG; nucleoside triphosphate pyrophosphatase: LGH83_03285, LGH83_13185.
- XTP => Xanthosine 5'-phosphate. XTP + H2O <=> Xanthosine 5'-phosphate + Diphosphate (R02720, EC 3.6.1.66). Catalysed by XTP/dITP diphosphohydrolase: LGH83_12040.
- dIDP <=> dITP. ATP + dIDP <=> ADP + dITP (R03530, EC 2.7.4.6). Catalysed by nucleoside-diphosphate kinase: ndk.
- dITP => 2'-Deoxyinosine 5'-phosphate. dITP + H2O <=> 2'-Deoxyinosine 5'-phosphate + Diphosphate (R03531, EC 3.6.1.66). Catalysed by XTP/dITP diphosphohydrolase: LGH83_12040.
- 2'-Deoxyinosine 5'-phosphate => Deoxyinosine. 2'-Deoxyinosine 5'-phosphate + H2O <=> Deoxyinosine + Orthophosphate (R12958, EC 3.1.3.5, 3.1.3.89). Catalysed by 5'/3'-nucleotidase: surE; 5'-nucleotidase: LGH83_01300.
- Deoxyinosine <=> Hypoxanthine. Deoxyinosine + Orthophosphate <=> Hypoxanthine + 2-Deoxy-D-ribose 1-phosphate (R02748, EC 2.4.2.1). Catalysed by purine-nucleoside phosphorylase: LGH83_07880.
- IDP <=> ITP. ATP + IDP <=> ADP + ITP (R00722, EC 2.7.4.6). Catalysed by nucleoside-diphosphate kinase: ndk.
- dAMP <=> dADP. ATP + dAMP <=> ADP + dADP (R01547, EC 2.7.4.3). Catalysed by adenylate kinase: LGH83_04980.
- dAMP => Deoxyadenosine. dAMP + H2O <=> Deoxyadenosine + Orthophosphate (R02088, EC 3.1.3.5, 3.1.3.89). Catalysed by 5'/3'-nucleotidase: surE; 5'-nucleotidase: LGH83_01300.
- Deoxyadenosine <=> Adenine. Deoxyadenosine + Orthophosphate <=> Adenine + 2-Deoxy-D-ribose 1-phosphate (R02557, EC 2.4.2.1). Catalysed by purine-nucleoside phosphorylase: LGH83_07880.

Name of this pathway: Nucleotide metabolism - Lichenihabitans sp. PAMC28606
KEGG pathway liz01232
Class: Pathway map

## Modules complete in this genome
- Adenine ribonucleotide biosynthesis, IMP => ADP,ATP (M00049)
- Guanine ribonucleotide biosynthesis, IMP => GDP,GTP (M00050)
- Pyrimidine ribonucleotide biosynthesis, UMP => UDP/UTP,CDP/CTP (M00052)
- Guanine ribonucleotide degradation, GMP => Urate (M00959)
- Adenine ribonucleotide degradation, AMP => Urate (M00958)
